# Sulfur relay system - Arthrobacter sp. PAMC25284
KEGG pathway artc04122
Organism: Arthrobacter sp. PAMC25284 (Prokaryotes > Bacteria > Actinomycetota > Arthrobacter)
Derived from the reference map by orthology, which does not show that the pathway is active here.
Only part of this genome's gene assignments is listed here.
Class: Genetic Information Processing > Folding, sorting and degradation

[Genes]
  mnmA (KY499_16750): tRNA-uridine 2-sulfurtransferase [K00566; EC 2.8.1.13]
  KY499_04380: sulfurtransferase [K01011; EC 2.8.1.1, 2.8.1.2]
  thiS (KY499_16510): sulfur carrier protein [K03154]
  moaC (KY499_05705): cyclic pyranopterin monophosphate synthase [K03637; EC 4.6.1.17]
  moaA (KY499_05730): GTP 3',8-cyclase [K03639; EC 4.1.99.22]
  moeB (KY499_16540): sulfur-carrier protein adenylyltransferase/sulfurtransferase [K21147; EC 2.7.7.80, 2.7.7.-, 2.8.1.11, 2.8.1.-]
